Reactions with no subsystem in Faecalibacterium prausnitzii
Subsystem of Faecalibacterium prausnitzii A2-165 (pvilaca/metabolicmodels), a genome-scale metabolic model of Faecalibacterium prausnitzii. It holds 88 reactions.

1. sodium proton antiporter (H:NA is 2) (periplasm) (NAt3_2pp)
   2 H+ [extraorganism] + Sodium [cytosol] → 2 H+ [cytosol] + Sodium [extraorganism]

2. FAEPRAA2165_00015, FAEPRAA2165_01352 (comp1)
   FAEPRAA2165_00015 + FAEPRAA2165_01352 → FAEPRAA2165 00015:FAEPRAA2165 01352  (cytosol)

3. FAEPRAA2165_00016, FAEPRAA2165_00700 (comp2)
   FAEPRAA2165_00016 + FAEPRAA2165_00700 → FAEPRAA2165 00016:FAEPRAA2165 00700  (cytosol)

4. FAEPRAA2165_00020, FAEPRAA2165_02145 (comp3)
   FAEPRAA2165_00020 + FAEPRAA2165_02145 → FAEPRAA2165 00020:FAEPRAA2165 02145  (cytosol)

5. FAEPRAA2165_00023, FAEPRAA2165_00349 (comp4)
   FAEPRAA2165_00023 + FAEPRAA2165_00349 → FAEPRAA2165 00023:FAEPRAA2165 00349  (cytosol)

6. FAEPRAA2165_00026, FAEPRAA2165_00350 (comp5)
   FAEPRAA2165_00026 + FAEPRAA2165_00350 → FAEPRAA2165 00026:FAEPRAA2165 00350  (cytosol)

7. FAEPRAA2165_00026, FAEPRAA2165_00350, FAEPRAA2165_02172 (comp6)
   FAEPRAA2165_00026 + FAEPRAA2165_00350 + FAEPRAA2165_02172 → FAEPRAA2165 00026:FAEPRAA2165 00350:FAEPRAA2165 02172  (cytosol)

8. FAEPRAA2165_00031, FAEPRAA2165_01097 (comp7)
   FAEPRAA2165_00031 + FAEPRAA2165_01097 → FAEPRAA2165 00031:FAEPRAA2165 01097  (cytosol)

9. FAEPRAA2165_00033, FAEPRAA2165_00034 (comp8)
   FAEPRAA2165_00033 + FAEPRAA2165_00034 → FAEPRAA2165 00033:FAEPRAA2165 00034  (cytosol)

10. FAEPRAA2165_00044, FAEPRAA2165_00338 (comp9)
   FAEPRAA2165_00044 + FAEPRAA2165_00338 → FAEPRAA2165 00044:FAEPRAA2165 00338  (cytosol)

11. FAEPRAA2165_00102, FAEPRAA2165_00100, FAEPRAA2165_00099, FAEPRAA2165_00098 (comp10)
   FAEPRAA2165_00102 + FAEPRAA2165_00100 + FAEPRAA2165_00099 + FAEPRAA2165_00098 → FAEPRAA2165 00102:FAEPRAA2165 00100:FAEPRAA2165 00099:FAEPRAA2165 00098  (cytosol)

12. FAEPRAA2165_00105, FAEPRAA2165_01765 (comp11)
   FAEPRAA2165_00105 + FAEPRAA2165_01765 → FAEPRAA2165 00105:FAEPRAA2165 01765  (cytosol)

13. FAEPRAA2165_00119, FAEPRAA2165_03256 (comp12)
   FAEPRAA2165_00119 + FAEPRAA2165_03256 → FAEPRAA2165 00119:FAEPRAA2165 03256  (cytosol)

14. FAEPRAA2165_00145, FAEPRAA2165_02601 (comp13)
   FAEPRAA2165_00145 + FAEPRAA2165_02601 → FAEPRAA2165 00145:FAEPRAA2165 02601  (cytosol)

15. FAEPRAA2165_00148, FAEPRAA2165_00304, FAEPRAA2165_00969 (comp14)
   FAEPRAA2165_00148 + FAEPRAA2165_00304 + FAEPRAA2165_00969 → FAEPRAA2165 00148:FAEPRAA2165 00304:FAEPRAA2165 00969  (cytosol)

16. FAEPRAA2165_00163, FAEPRAA2165_00366 (comp15)
   FAEPRAA2165_00163 + FAEPRAA2165_00366 → FAEPRAA2165 00163:FAEPRAA2165 00366  (cytosol)

17. FAEPRAA2165_00209, FAEPRAA2165_00210 (comp16)
   FAEPRAA2165_00209 + FAEPRAA2165_00210 → FAEPRAA2165 00209:FAEPRAA2165 00210  (cytosol)

18. FAEPRAA2165_00214, FAEPRAA2165_01056 (comp17)
   FAEPRAA2165_00214 + FAEPRAA2165_01056 → FAEPRAA2165 00214:FAEPRAA2165 01056  (cytosol)

19. FAEPRAA2165_00232, FAEPRAA2165_00501, FAEPRAA2165_01711, FAEPRAA2165_02209, FAEPRAA2165_02977, FAEPRAA2165_03449 (comp18)
   FAEPRAA2165_00232 + FAEPRAA2165_00501 + FAEPRAA2165_01711 + FAEPRAA2165_02209 + FAEPRAA2165_02977 + FAEPRAA2165_03449 → FAEPRAA2165 00232:FAEPRAA2165 00501:FAEPRAA2165 01711:FAEPRAA2165 02209:FAEPRAA2165 02977:FAEPRAA2165 03449  (cytosol)

20. FAEPRAA2165_00278, FAEPRAA2165_01656 (comp19)
   FAEPRAA2165_00278 + FAEPRAA2165_01656 → FAEPRAA2165 00278:FAEPRAA2165 01656  (cytosol)

21. FAEPRAA2165_00287, FAEPRAA2165_00657 (comp20)
   FAEPRAA2165_00287 + FAEPRAA2165_00657 → FAEPRAA2165 00287:FAEPRAA2165 00657  (cytosol)

22. FAEPRAA2165_00290, FAEPRAA2165_02561 (comp21)
   FAEPRAA2165_00290 + FAEPRAA2165_02561 → FAEPRAA2165 00290:FAEPRAA2165 02561  (cytosol)

23. FAEPRAA2165_00316, FAEPRAA2165_01208 (comp22)
   FAEPRAA2165_00316 + FAEPRAA2165_01208 → FAEPRAA2165 00316:FAEPRAA2165 01208  (cytosol)

24. FAEPRAA2165_00327, FAEPRAA2165_00328 (comp23)
   FAEPRAA2165_00327 + FAEPRAA2165_00328 → FAEPRAA2165 00327:FAEPRAA2165 00328  (cytosol)

25. FAEPRAA2165_00329, FAEPRAA2165_00478 (comp24)
   FAEPRAA2165_00329 + FAEPRAA2165_00478 → FAEPRAA2165 00329:FAEPRAA2165 00478  (cytosol)

26. FAEPRAA2165_00354, FAEPRAA2165_01963 (comp25)
   FAEPRAA2165_00354 + FAEPRAA2165_01963 → FAEPRAA2165 00354:FAEPRAA2165 01963  (cytosol)

27. FAEPRAA2165_00373, FAEPRAA2165_00374 (comp26)
   FAEPRAA2165_00373 + FAEPRAA2165_00374 → FAEPRAA2165 00373:FAEPRAA2165 00374  (cytosol)

28. FAEPRAA2165_00412, FAEPRAA2165_02611 (comp27)
   FAEPRAA2165_00412 + FAEPRAA2165_02611 → FAEPRAA2165 00412:FAEPRAA2165 02611  (cytosol)

29. FAEPRAA2165_00425, FAEPRAA2165_01165 (comp28)
   FAEPRAA2165_00425 + FAEPRAA2165_01165 → FAEPRAA2165 00425:FAEPRAA2165 01165  (cytosol)

30. FAEPRAA2165_00473, FAEPRAA2165_01290, FAEPRAA2165_02898 (comp29)
   FAEPRAA2165_00473 + FAEPRAA2165_01290 + FAEPRAA2165_02898 → FAEPRAA2165 00473:FAEPRAA2165 01290:FAEPRAA2165 02898  (cytosol)

31. FAEPRAA2165_00482, FAEPRAA2165_00484 (comp30)
   FAEPRAA2165_00482 + FAEPRAA2165_00484 → FAEPRAA2165 00482:FAEPRAA2165 00484  (cytosol)

32. FAEPRAA2165_00636, FAEPRAA2165_00804, FAEPRAA2165_02254 (comp31)
   FAEPRAA2165_00636 + FAEPRAA2165_00804 + FAEPRAA2165_02254 → FAEPRAA2165 00636:FAEPRAA2165 00804:FAEPRAA2165 02254  (cytosol)

33. FAEPRAA2165_00657, FAEPRAA2165_00111, FAEPRAA2165_00673 (comp32)
   FAEPRAA2165_00657 + FAEPRAA2165_00111 + FAEPRAA2165_00673 → FAEPRAA2165 00657:FAEPRAA2165 00111:FAEPRAA2165 00673  (cytosol)

34. FAEPRAA2165_00671, FAEPRAA2165_00486 (comp33)
   FAEPRAA2165_00671 + FAEPRAA2165_00486 → FAEPRAA2165 00671:FAEPRAA2165 00486  (cytosol)

35. FAEPRAA2165_00678, FAEPRAA2165_03071 (comp34)
   FAEPRAA2165_00678 + FAEPRAA2165_03071 → FAEPRAA2165 00678:FAEPRAA2165 03071  (cytosol)

36. FAEPRAA2165_00703, FAEPRAA2165_00704, FAEPRAA2165_00707, FAEPRAA2165_00708, FAEPRAA2165_00709, FAEPRAA2165_00710, FAEPRAA2165_00711, FAEPRAA2165_01798, FAEPRAA2165_01799, FAEPRAA2165_01800, FAEPRAA2165_01801, FAEPRAA2165_01802, FAEPRAA2165_01803, FAEPRAA2165_01804, FAEPRAA2165_00705, FAEPRAA2165_00706 (comp35)
   FAEPRAA2165_00703 + FAEPRAA2165_00704 + FAEPRAA2165_00707 + FAEPRAA2165_00708 + FAEPRAA2165_00709 + FAEPRAA2165_00710 + FAEPRAA2165_00711 + FAEPRAA2165_01798 + FAEPRAA2165_01799 + FAEPRAA2165_01800 + FAEPRAA2165_01801 + FAEPRAA2165_01802 + FAEPRAA2165_01803 + FAEPRAA2165_01804 + FAEPRAA2165_00705 + FAEPRAA2165_00706 → FAEPRAA2165 00703:FAEPRAA2165 00704:FAEPRAA2165 00707:FAEPRAA2165 00708:FAEPRAA2165 00709:FAEPRAA2165 00710:FAEPRAA2165 00711:FAEPRAA2165 01798:FAEPRAA2165 01799:FAEPRAA2165 01800:FAEPRAA2165 01801:FAEPRAA2165 01802:FAEPRAA2165 01803:FAEPRAA2165 01804:FAEPRAA2165 00705:FAEPRAA2165 00706  (cytosol)

37. FAEPRAA2165_00717, FAEPRAA2165_00718 (comp36)
   FAEPRAA2165_00717 + FAEPRAA2165_00718 → FAEPRAA2165 00717:FAEPRAA2165 00718  (cytosol)

38. FAEPRAA2165_00719, FAEPRAA2165_01813 (comp37)
   FAEPRAA2165_00719 + FAEPRAA2165_01813 → FAEPRAA2165 00719:FAEPRAA2165 01813  (cytosol)

39. FAEPRAA2165_00732, FAEPRAA2165_02189, FAEPRAA2165_02500 (comp38)
   FAEPRAA2165_00732 + FAEPRAA2165_02189 + FAEPRAA2165_02500 → FAEPRAA2165 00732:FAEPRAA2165 02189:FAEPRAA2165 02500  (cytosol)

40. FAEPRAA2165_00738, FAEPRAA2165_03113 (comp39)
   FAEPRAA2165_00738 + FAEPRAA2165_03113 → FAEPRAA2165 00738:FAEPRAA2165 03113  (cytosol)

41. FAEPRAA2165_00770, FAEPRAA2165_02043 (comp40)
   FAEPRAA2165_00770 + FAEPRAA2165_02043 → FAEPRAA2165 00770:FAEPRAA2165 02043  (cytosol)

42. FAEPRAA2165_00777, FAEPRAA2165_02238 (comp41)
   FAEPRAA2165_00777 + FAEPRAA2165_02238 → FAEPRAA2165 00777:FAEPRAA2165 02238  (cytosol)

43. FAEPRAA2165_00939, FAEPRAA2165_00940 (comp42)
   FAEPRAA2165_00939 + FAEPRAA2165_00940 → FAEPRAA2165 00939:FAEPRAA2165 00940  (cytosol)

44. FAEPRAA2165_01072, FAEPRAA2165_01071, FAEPRAA2165_01070, FAEPRAA2165_01069, FAEPRAA2165_01068 (comp43)
   FAEPRAA2165_01072 + FAEPRAA2165_01071 + FAEPRAA2165_01070 + FAEPRAA2165_01069 + FAEPRAA2165_01068 → FAEPRAA2165 01072:FAEPRAA2165 01071:FAEPRAA2165 01070:FAEPRAA2165 01069:FAEPRAA2165 01068  (cytosol)

45. FAEPRAA2165_01072, FAEPRAA2165_01071, FAEPRAA2165_01070, FAEPRAA2165_01069, FAEPRAA2165_01072, FAEPRAA2165_01068, FAEPRAA2165_01069 (comp44)
   FAEPRAA2165_01072 + FAEPRAA2165_01071 + FAEPRAA2165_01070 + FAEPRAA2165_01069 + FAEPRAA2165_01072 + FAEPRAA2165_01068 + FAEPRAA2165_01069 → FAEPRAA2165 01072:FAEPRAA2165 01071:FAEPRAA2165 01070:FAEPRAA2165 01069:FAEPRAA2165 01072:FAEPRAA2165 01068:FAEPRAA2165 01069  (cytosol)

46. FAEPRAA2165_01089, FAEPRAA2165_03443 (comp45)
   FAEPRAA2165_01089 + FAEPRAA2165_03443 → FAEPRAA2165 01089:FAEPRAA2165 03443  (cytosol)

47. FAEPRAA2165_01128, FAEPRAA2165_01130 (comp46)
   FAEPRAA2165_01128 + FAEPRAA2165_01130 → FAEPRAA2165 01128:FAEPRAA2165 01130  (cytosol)

48. FAEPRAA2165_01139, FAEPRAA2165_01137, FAEPRAA2165_01138, FAEPRAA2165_01139 (comp47)
   FAEPRAA2165_01139 + FAEPRAA2165_01137 + FAEPRAA2165_01138 + FAEPRAA2165_01139 → FAEPRAA2165 01139:FAEPRAA2165 01137:FAEPRAA2165 01138:FAEPRAA2165 01139  (cytosol)

49. FAEPRAA2165_01220, FAEPRAA2165_01218, FAEPRAA2165_03374 (comp48)
   FAEPRAA2165_01220 + FAEPRAA2165_01218 + FAEPRAA2165_03374 → FAEPRAA2165 01220:FAEPRAA2165 01218:FAEPRAA2165 03374  (cytosol)

50. FAEPRAA2165_01230, FAEPRAA2165_02230, FAEPRAA2165_02356 (comp49)
   FAEPRAA2165_01230 + FAEPRAA2165_02230 + FAEPRAA2165_02356 → FAEPRAA2165 01230:FAEPRAA2165 02230:FAEPRAA2165 02356  (cytosol)

51. FAEPRAA2165_01244, FAEPRAA2165_01818, FAEPRAA2165_02704, FAEPRAA2165_02792, FAEPRAA2165_02793, FAEPRAA2165_03363 (comp50)
   FAEPRAA2165_01244 + FAEPRAA2165_01818 + FAEPRAA2165_02704 + FAEPRAA2165_02792 + FAEPRAA2165_02793 + FAEPRAA2165_03363 → FAEPRAA2165 01244:FAEPRAA2165 01818:FAEPRAA2165 02704:FAEPRAA2165 02792:FAEPRAA2165 02793:FAEPRAA2165 03363  (cytosol)

52. FAEPRAA2165_01260, FAEPRAA2165_01258, FAEPRAA2165_01259 (comp51)
   FAEPRAA2165_01260 + FAEPRAA2165_01258 + FAEPRAA2165_01259 → FAEPRAA2165 01260:FAEPRAA2165 01258:FAEPRAA2165 01259  (cytosol)

53. FAEPRAA2165_01278, FAEPRAA2165_02789, FAEPRAA2165_02790, FAEPRAA2165_02948, FAEPRAA2165_01277, FAEPRAA2165_02788, FAEPRAA2165_02949 (comp52)
   FAEPRAA2165_01278 + FAEPRAA2165_02789 + FAEPRAA2165_02790 + FAEPRAA2165_02948 + FAEPRAA2165_01277 + FAEPRAA2165_02788 + FAEPRAA2165_02949 → FAEPRAA2165 01278:FAEPRAA2165 02789:FAEPRAA2165 02790:FAEPRAA2165 02948:FAEPRAA2165 01277:FAEPRAA2165 02788:FAEPRAA2165 02949  (cytosol)

54. FAEPRAA2165_01390, FAEPRAA2165_01538 (comp53)
   FAEPRAA2165_01390 + FAEPRAA2165_01538 → FAEPRAA2165 01390:FAEPRAA2165 01538  (cytosol)

55. FAEPRAA2165_01395, FAEPRAA2165_02879, FAEPRAA2165_03064, FAEPRAA2165_03070 (comp54)
   FAEPRAA2165_01395 + FAEPRAA2165_02879 + FAEPRAA2165_03064 + FAEPRAA2165_03070 → FAEPRAA2165 01395:FAEPRAA2165 02879:FAEPRAA2165 03064:FAEPRAA2165 03070  (cytosol)

56. FAEPRAA2165_01408, FAEPRAA2165_03203 (comp55)
   FAEPRAA2165_01408 + FAEPRAA2165_03203 → FAEPRAA2165 01408:FAEPRAA2165 03203  (cytosol)

57. FAEPRAA2165_01421, FAEPRAA2165_01565 (comp56)
   FAEPRAA2165_01421 + FAEPRAA2165_01565 → FAEPRAA2165 01421:FAEPRAA2165 01565  (cytosol)

58. FAEPRAA2165_01461, FAEPRAA2165_02911, FAEPRAA2165_03107, FAEPRAA2165_01462, FAEPRAA2165_01463, FAEPRAA2165_02910, FAEPRAA2165_03110 (comp57)
   FAEPRAA2165_01461 + FAEPRAA2165_02911 + FAEPRAA2165_03107 + FAEPRAA2165_01462 + FAEPRAA2165_01463 + FAEPRAA2165_02910 + FAEPRAA2165_03110 → FAEPRAA2165 01461:FAEPRAA2165 02911:FAEPRAA2165 03107:FAEPRAA2165 01462:FAEPRAA2165 01463:FAEPRAA2165 02910:FAEPRAA2165 03110  (cytosol)

59. FAEPRAA2165_01461, FAEPRAA2165_02911, FAEPRAA2165_03107, FAEPRAA2165_01462, FAEPRAA2165_01463, FAEPRAA2165_02910, FAEPRAA2165_03110, FAEPRAA2165_01461, FAEPRAA2165_02911, FAEPRAA2165_03107 (comp58)
   FAEPRAA2165_01461 + FAEPRAA2165_02911 + FAEPRAA2165_03107 + FAEPRAA2165_01462 + FAEPRAA2165_01463 + FAEPRAA2165_02910 + FAEPRAA2165_03110 + FAEPRAA2165_01461 + FAEPRAA2165_02911 + FAEPRAA2165_03107 → FAEPRAA2165 01461:FAEPRAA2165 02911:FAEPRAA2165 03107:FAEPRAA2165 01462:FAEPRAA2165 01463:FAEPRAA2165 02910:FAEPRAA2165 03110:FAEPRAA2165 01461:FAEPRAA2165 02911:FAEPRAA2165 03107  (cytosol)

60. FAEPRAA2165_01461, FAEPRAA2165_02911, FAEPRAA2165_03107, FAEPRAA2165_01462, FAEPRAA2165_01463, FAEPRAA2165_02910, FAEPRAA2165_03110, FAEPRAA2165_01462, FAEPRAA2165_01463, FAEPRAA2165_02910, FAEPRAA2165_03110 (comp59)
   FAEPRAA2165_01461 + FAEPRAA2165_02911 + FAEPRAA2165_03107 + FAEPRAA2165_01462 + FAEPRAA2165_01463 + FAEPRAA2165_02910 + FAEPRAA2165_03110 + FAEPRAA2165_01462 + FAEPRAA2165_01463 + FAEPRAA2165_02910 + FAEPRAA2165_03110 → FAEPRAA2165 01461:FAEPRAA2165 02911:FAEPRAA2165 03107:FAEPRAA2165 01462:FAEPRAA2165 01463:FAEPRAA2165 02910:FAEPRAA2165 03110:FAEPRAA2165 01462:FAEPRAA2165 01463:FAEPRAA2165 02910:FAEPRAA2165 03110  (cytosol)

61. FAEPRAA2165_01461, FAEPRAA2165_02911, FAEPRAA2165_03107, FAEPRAA2165_01462, FAEPRAA2165_01463, FAEPRAA2165_02910, FAEPRAA2165_03110, FAEPRAA2165_01464, FAEPRAA2165_03108 (comp60)
   FAEPRAA2165_01461 + FAEPRAA2165_02911 + FAEPRAA2165_03107 + FAEPRAA2165_01462 + FAEPRAA2165_01463 + FAEPRAA2165_02910 + FAEPRAA2165_03110 + FAEPRAA2165_01464 + FAEPRAA2165_03108 → FAEPRAA2165 01461:FAEPRAA2165 02911:FAEPRAA2165 03107:FAEPRAA2165 01462:FAEPRAA2165 01463:FAEPRAA2165 02910:FAEPRAA2165 03110:FAEPRAA2165 01464:FAEPRAA2165 03108  (cytosol)

62. FAEPRAA2165_01628, FAEPRAA2165_01631, FAEPRAA2165_01630, FAEPRAA2165_01629 (comp61)
   FAEPRAA2165_01628 + FAEPRAA2165_01631 + FAEPRAA2165_01630 + FAEPRAA2165_01629 → FAEPRAA2165 01628:FAEPRAA2165 01631:FAEPRAA2165 01630:FAEPRAA2165 01629  (cytosol)

63. FAEPRAA2165_01640, FAEPRAA2165_01586 (comp62)
   FAEPRAA2165_01640 + FAEPRAA2165_01586 → FAEPRAA2165 01640:FAEPRAA2165 01586  (cytosol)

64. FAEPRAA2165_01693, FAEPRAA2165_01638, FAEPRAA2165_01692, FAEPRAA2165_02510 (comp63)
   FAEPRAA2165_01693 + FAEPRAA2165_01638 + FAEPRAA2165_01692 + FAEPRAA2165_02510 → FAEPRAA2165 01693:FAEPRAA2165 01638:FAEPRAA2165 01692:FAEPRAA2165 02510  (cytosol)

65. FAEPRAA2165_01771, FAEPRAA2165_03521, FAEPRAA2165_01769, FAEPRAA2165_03527, FAEPRAA2165_01768, FAEPRAA2165_03526, FAEPRAA2165_01767, FAEPRAA2165_03525 (comp64)
   FAEPRAA2165_01771 + FAEPRAA2165_03521 + FAEPRAA2165_01769 + FAEPRAA2165_03527 + FAEPRAA2165_01768 + FAEPRAA2165_03526 + FAEPRAA2165_01767 + FAEPRAA2165_03525 → FAEPRAA2165 01771:FAEPRAA2165 03521:FAEPRAA2165 01769:FAEPRAA2165 03527:FAEPRAA2165 01768:FAEPRAA2165 03526:FAEPRAA2165 01767:FAEPRAA2165 03525  (cytosol)

66. FAEPRAA2165_01809, FAEPRAA2165_01210, FAEPRAA2165_01378, FAEPRAA2165_01211, FAEPRAA2165_01379, FAEPRAA2165_01212, FAEPRAA2165_01380 (comp65)
   FAEPRAA2165_01809 + FAEPRAA2165_01210 + FAEPRAA2165_01378 + FAEPRAA2165_01211 + FAEPRAA2165_01379 + FAEPRAA2165_01212 + FAEPRAA2165_01380 → FAEPRAA2165 01809:FAEPRAA2165 01210:FAEPRAA2165 01378:FAEPRAA2165 01211:FAEPRAA2165 01379:FAEPRAA2165 01212:FAEPRAA2165 01380  (cytosol)

67. FAEPRAA2165_01964, FAEPRAA2165_02508 (comp66)
   FAEPRAA2165_01964 + FAEPRAA2165_02508 → FAEPRAA2165 01964:FAEPRAA2165 02508  (cytosol)

68. FAEPRAA2165_01982, FAEPRAA2165_02644 (comp67)
   FAEPRAA2165_01982 + FAEPRAA2165_02644 → FAEPRAA2165 01982:FAEPRAA2165 02644  (cytosol)

69. FAEPRAA2165_02256, FAEPRAA2165_03211 (comp68)
   FAEPRAA2165_02256 + FAEPRAA2165_03211 → FAEPRAA2165 02256:FAEPRAA2165 03211  (cytosol)

70. FAEPRAA2165_02265, FAEPRAA2165_02451 (comp69)
   FAEPRAA2165_02265 + FAEPRAA2165_02451 → FAEPRAA2165 02265:FAEPRAA2165 02451  (cytosol)

71. FAEPRAA2165_02430, FAEPRAA2165_03481 (comp70)
   FAEPRAA2165_02430 + FAEPRAA2165_03481 → FAEPRAA2165 02430:FAEPRAA2165 03481  (cytosol)

72. FAEPRAA2165_02443, FAEPRAA2165_02587 (comp71)
   FAEPRAA2165_02443 + FAEPRAA2165_02587 → FAEPRAA2165 02443:FAEPRAA2165 02587  (cytosol)

73. FAEPRAA2165_02475, FAEPRAA2165_02477, FAEPRAA2165_03485 (comp72)
   FAEPRAA2165_02475 + FAEPRAA2165_02477 + FAEPRAA2165_03485 → FAEPRAA2165 02475:FAEPRAA2165 02477:FAEPRAA2165 03485  (cytosol)

74. FAEPRAA2165_02554, FAEPRAA2165_02555 (comp73)
   FAEPRAA2165_02554 + FAEPRAA2165_02555 → FAEPRAA2165 02554:FAEPRAA2165 02555  (cytosol)

75. FAEPRAA2165_02558, FAEPRAA2165_03036 (comp74)
   FAEPRAA2165_02558 + FAEPRAA2165_03036 → FAEPRAA2165 02558:FAEPRAA2165 03036  (cytosol)

76. FAEPRAA2165_02753, FAEPRAA2165_02754 (comp75)
   FAEPRAA2165_02753 + FAEPRAA2165_02754 → FAEPRAA2165 02753:FAEPRAA2165 02754  (cytosol)

77. FAEPRAA2165_02775, FAEPRAA2165_02776 (comp76)
   FAEPRAA2165_02775 + FAEPRAA2165_02776 → FAEPRAA2165 02775:FAEPRAA2165 02776  (cytosol)

78. FAEPRAA2165_02858, FAEPRAA2165_03463 (comp77)
   FAEPRAA2165_02858 + FAEPRAA2165_03463 → FAEPRAA2165 02858:FAEPRAA2165 03463  (cytosol)

79. FAEPRAA2165_02866, FAEPRAA2165_02868, FAEPRAA2165_02869 (comp78)
   FAEPRAA2165_02866 + FAEPRAA2165_02868 + FAEPRAA2165_02869 → FAEPRAA2165 02866:FAEPRAA2165 02868:FAEPRAA2165 02869  (cytosol)

80. FAEPRAA2165_02915, FAEPRAA2165_01388 (comp79)
   FAEPRAA2165_02915 + FAEPRAA2165_01388 → FAEPRAA2165 02915:FAEPRAA2165 01388  (cytosol)

81. FAEPRAA2165_02925, FAEPRAA2165_03260, FAEPRAA2165_03261 (comp80)
   FAEPRAA2165_02925 + FAEPRAA2165_03260 + FAEPRAA2165_03261 → FAEPRAA2165 02925:FAEPRAA2165 03260:FAEPRAA2165 03261  (cytosol)

82. FAEPRAA2165_03035, FAEPRAA2165_03034, FAEPRAA2165_01277, FAEPRAA2165_01278 (comp81)
   FAEPRAA2165_03035 + FAEPRAA2165_03034 + FAEPRAA2165_01277 + FAEPRAA2165_01278 → FAEPRAA2165 03035:FAEPRAA2165 03034:FAEPRAA2165 01277:FAEPRAA2165 01278  (cytosol)

83. FAEPRAA2165_03066, FAEPRAA2165_03065 (comp82)
   FAEPRAA2165_03066 + FAEPRAA2165_03065 → FAEPRAA2165 03066:FAEPRAA2165 03065  (cytosol)

84. FAEPRAA2165_03072, FAEPRAA2165_03067 (comp83)
   FAEPRAA2165_03072 + FAEPRAA2165_03067 → FAEPRAA2165 03072:FAEPRAA2165 03067  (cytosol)

85. FAEPRAA2165_03088, FAEPRAA2165_03087 (comp84)
   FAEPRAA2165_03088 + FAEPRAA2165_03087 → FAEPRAA2165 03088:FAEPRAA2165 03087  (cytosol)

86. FAEPRAA2165_03151, FAEPRAA2165_01718 (comp85)
   FAEPRAA2165_03151 + FAEPRAA2165_01718 → FAEPRAA2165 03151:FAEPRAA2165 01718  (cytosol)

87. FAEPRAA2165_03229, FAEPRAA2165_03228, FAEPRAA2165_03227, FAEPRAA2165_03226, FAEPRAA2165_01278, FAEPRAA2165_02789, FAEPRAA2165_02790, FAEPRAA2165_02948, FAEPRAA2165_01277, FAEPRAA2165_02788, FAEPRAA2165_02949 (comp86)
   FAEPRAA2165_03229 + FAEPRAA2165_03228 + FAEPRAA2165_03227 + FAEPRAA2165_03226 + FAEPRAA2165_01278 + FAEPRAA2165_02789 + FAEPRAA2165_02790 + FAEPRAA2165_02948 + FAEPRAA2165_01277 + FAEPRAA2165_02788 + FAEPRAA2165_02949 → FAEPRAA2165 03229:FAEPRAA2165 03228:FAEPRAA2165 03227:FAEPRAA2165 03226:FAEPRAA2165 01278:FAEPRAA2165 02789:FAEPRAA2165 02790:FAEPRAA2165 02948:FAEPRAA2165 01277:FAEPRAA2165 02788:FAEPRAA2165 02949  (cytosol)

88. FAEPRAA2165_03471, FAEPRAA2165_03472 (comp87)
   FAEPRAA2165_03471 + FAEPRAA2165_03472 → FAEPRAA2165 03471:FAEPRAA2165 03472  (cytosol)